Lactobacillus hokkaidonensis JCM 18461 (Tjmoutinho/Lactobacillus): Fatty acid biosynthesis
Organism: Paucilactobacillus hokkaidonensis JCM 18461
19 reactions and 11 genes.
The model file names no subsystems; reactions are grouped by the subsystem or pathway that their identifiers have in BiGG, VMH, KEGG or MetaCyc, so a group may be only a fragment of its pathway.

reaction | equation | compartment | EC | gene rule | PMID
rxn05324_c: Dodecanoyl-[acyl-carrier protein]:malonyl-CoA C-acyltransferase(decarboxylating, oxoacyl- and enoyl-reducing) | NADH + 2 H+ + (2E)-Dodecenoyl-[acp] -> NAD + Dodecanoyl-ACP | cytosol | 1.3.1.9, 2.3.1.86 | 1291742_._4_._peg_._2931 | -
rxn05345_c: dodecanoyl-[acyl-carrier-protein]:malonyl-[acyl-carrier-protein] C-acyltransferase (decarboxylating) | Dodecanoyl-ACP + Malonyl-acyl-carrierprotein- -> CO2 + 3-oxotetradecanoyl-acp + ACP | cytosol | 2.3.1.179, 2.3.1.180, 2.3.1.41 | (1291742_._4_._peg_._2915 or 1291742_._4_._peg_._384 or 1291742_._4_._peg_._385 or 1291742_._4_._peg_._386) and 1291742_._4_._peg_._2922 | -
rxn05458_c: [Acyl-carrier-protein] acetyltransferase | CoA + H+ + hexadecanoyl-acp <-> Palmitoyl-CoA + ACP | cytosol | - | 1291742_._4_._peg_._2918 or 1291742_._4_._peg_._2919 | -
rxn05465_c: Malonyl-CoA:[acyl-carrier-protein] S-malonyltransferase | H+ + Malonyl-CoA + ACP <-> CoA + Malonyl-acyl-carrierprotein- | cytosol | 2.3.1.39, 2.3.1.85, 2.3.1.86 | 1291742_._4_._peg_._2918 or 1291742_._4_._peg_._2919 | -
rxn05346_c: butyryl-[acyl-carrier protein]:malonyl-[acyl-carrier-protein] C-acyltransferase (decarboxylating) | Butyryl-ACP + Malonyl-acyl-carrierprotein- -> CO2 + 3-Oxohexanoyl-[acp] + ACP | cytosol | 2.3.1.179, 2.3.1.180, 2.3.1.41 | (1291742_._4_._peg_._2915 or 1291742_._4_._peg_._384 or 1291742_._4_._peg_._385 or 1291742_._4_._peg_._386) and 1291742_._4_._peg_._2922 | -
rxn05349_c: acetyl-CoA:[acyl-carrier-protein] S-acetyltransferase | Acetyl-CoA + ACP <-> CoA + Acetyl-ACP | cytosol | 2.3.1.179, 2.3.1.180, 2.3.1.38 | (1291742_._4_._peg_._2915 or 1291742_._4_._peg_._384 or 1291742_._4_._peg_._385 or 1291742_._4_._peg_._386) and 1291742_._4_._peg_._2922 | -
rxn05347_c: Acyl-[acyl-carrier-protein]:malonyl-[acyl-carrier-protein] C-acyltransferase (decarboxylating) | Malonyl-acyl-carrierprotein- + Acetyl-ACP -> CO2 + Acetoacetyl-ACP + ACP | cytosol | 2.3.1.179, 2.3.1.180, 2.3.1.41 | (1291742_._4_._peg_._2915 or 1291742_._4_._peg_._384 or 1291742_._4_._peg_._385 or 1291742_._4_._peg_._386) and 1291742_._4_._peg_._2922 | -
rxn05350_c: hexanoyl-[acyl-carrier protein]:malonyl-[acyl-carrier-protein] C-acyltransferase (decarboxylating) | H+ + Hexanoyl-ACP + Malonyl-acyl-carrierprotein- -> CO2 + 3-oxooctanoyl-acp + ACP | cytosol | 2.3.1.179, 2.3.1.180, 2.3.1.41 | (1291742_._4_._peg_._2915 or 1291742_._4_._peg_._384 or 1291742_._4_._peg_._385 or 1291742_._4_._peg_._386) and 1291742_._4_._peg_._2922 | -
rxn05348_c: Decanoyl-[acyl-carrier protein]:malonyl-[acyl-carrier-protein] C-acyltransferase (decarboxylating) | Decanoyl-ACP + Malonyl-acyl-carrierprotein- -> CO2 + 3-oxododecanoyl-acp + ACP | cytosol | 2.3.1.179, 2.3.1.180, 2.3.1.41 | (1291742_._4_._peg_._2915 or 1291742_._4_._peg_._384 or 1291742_._4_._peg_._385 or 1291742_._4_._peg_._386) and 1291742_._4_._peg_._2922 | -
rxn05344_c: Tetradecanoyl-[acyl-carrier protein]:malonyl-[acyl-carrier-protein] C-acyltransferase (decarboxylating) | Myristoyl-ACP + Malonyl-acyl-carrierprotein- -> CO2 + 3-oxohexadecanoyl-acp + ACP | cytosol | 2.3.1.179, 2.3.1.180, 2.3.1.41 | (1291742_._4_._peg_._2915 or 1291742_._4_._peg_._384 or 1291742_._4_._peg_._385 or 1291742_._4_._peg_._386) and 1291742_._4_._peg_._2922 | -
rxn05343_c: Octanoyl-[acyl-carrier protein]:malonyl-[acyl-carrier-protein] C-acyltransferase (decarboxylating) | Octanoyl-ACP + Malonyl-acyl-carrierprotein- -> CO2 + 3-oxodecanoyl-acp + ACP | cytosol | 2.3.1.179, 2.3.1.180, 2.3.1.41 | (1291742_._4_._peg_._2915 or 1291742_._4_._peg_._384 or 1291742_._4_._peg_._385 or 1291742_._4_._peg_._386) and 1291742_._4_._peg_._2922 | -
rxn05327_c: Decanoyl-[acyl-carrier protein]:malonyl-CoA C-acyltransferase(decarboxylating, oxoacyl- and enoyl-reducing) | NADH + 2 H+ + (2E)-Decenoyl-[acp] -> NAD + Decanoyl-ACP | cytosol | 1.3.1.9, 2.3.1.86 | 1291742_._4_._peg_._2931 | -
rxn05322_c: Butyryl-[acyl-carrier protein]:malonyl-CoA C-acyltransferase(decarboxylating, oxoacyl- and enoyl-reducing) | NADH + 2 H+ + But-2-enoyl-[acyl-carrier protein] -> NAD + Butyryl-ACP | cytosol | 1.3.1.9, 2.3.1.86 | 1291742_._4_._peg_._2931 | -
rxn07579_c: rxn07579 | NADH + H+ + (2E)-Octadecenoyl-[acp] <-> NAD + Stearoyl-[acyl-carrier protein] | cytosol | 1.3.1.-, 1.3.1.9 | 1291742_._4_._peg_._2931 | -
rxn05325_c: Octanoyl-[acyl-carrier protein]:malonyl-CoA C-acyltransferase(decarboxylating, oxoacyl- and enoyl-reducing) | NADH + H+ + (2E)-Octenoyl-[acp] -> NAD + Octanoyl-ACP | cytosol | 1.3.1.9, 2.3.1.86 | 1291742_._4_._peg_._2931 | -
rxn00947_c: Palmitate:CoA ligase (AMP-forming) | ATP + CoA + Palmitate -> PPi + AMP + H+ + Palmitoyl-CoA | cytosol | 6.2.1.3 | 1291742_._4_._peg_._2844 or 1291742_._4_._peg_._3257 or 1291742_._4_._peg_._3258 | -
rxn05328_c: Hexadecanoyl-[acyl-carrier protein]:malonyl-CoA C-acyltransferase(decarboxylating, oxoacyl- and enoyl-reducing) | NADH + H+ + (2E)-Hexadecenoyl-[acp] -> NAD + hexadecanoyl-acp | cytosol | 1.3.1.9, 2.3.1.86 | 1291742_._4_._peg_._2931 | -
rxn05323_c: Tetradecanoyl-[acyl-carrier protein]:malonyl-CoA C-acyltransferase(decarboxylating, oxoacyl- and enoyl-reducing) | NADH + 2 H+ + (2E)-Tetradecenoyl-[acp] -> NAD + Myristoyl-ACP | cytosol | 1.3.1.9, 2.3.1.86 | 1291742_._4_._peg_._2931 | -
rxn05326_c: Hexanoyl-[acyl-carrier protein]:malonyl-CoA C-acyltransferase(decarboxylating, oxoacyl- and enoyl-reducing) | NADH + H+ + (2E)-Hexenoyl-[acp] -> NAD + Hexanoyl-ACP | cytosol | 1.3.1.9, 2.3.1.86 | 1291742_._4_._peg_._2931 | -

Genes: 1291742_._4_._peg_._2915, 1291742_._4_._peg_._384, 1291742_._4_._peg_._385, 1291742_._4_._peg_._386, 1291742_._4_._peg_._2922, 1291742_._4_._peg_._2931, 1291742_._4_._peg_._2918, 1291742_._4_._peg_._2919, 1291742_._4_._peg_._2844, 1291742_._4_._peg_._3257, 1291742_._4_._peg_._3258